Path2Models BMID000000142655: Taurine and hypotaurine metabolism
Organism: Bacillus amyloliquefaciens subsp. plantarum YAU B9601-Y2
5 reactions and 12 genes.
The model assigns no subsystems; reactions are grouped by the KEGG pathway of their KEGG reaction, so a group may be only a fragment of its pathway. Arrows are two-way because the pipeline did not curate directions.

- H2O + L-alanine zwitterion + NAD(+) <-> H(+) + NADH(2-) + NH4(+) + pyruvate in the intracellular. L-Alanine:NAD+ oxidoreductase (deaminating) (EC 1.4.1.1), encoded by BANAU_3087.
- H2O + NAD(+) + L-glutamate <-> H(+) + NADH(2-) + NH4(+) + 2-oxoglutarate in the intracellular. L-glutamate:NAD+ oxidoreductase (deaminating) (EC 1.4.1.2, 1.4.1.3, 1.4.1.4), encoded by BANAU_2263 or BANAU_3681 or BANAU_0590 or BANAU_0885 or BANAU_1986 or BANAU_1987 or BANAU_2203.
- CoA + acetyl phosphate(2-) <-> acetyl-CoA(4-) + phosphate in the intracellular. acetyl-CoA:phosphate acetyltransferase (EC 2.3.1.8), encoded by BANAU_3667.
- taurine + (5-L-Glutamyl)-peptide <-> a peptide + 5-Glutamyl-taurine in the intracellular. (5-L-glutamyl)-peptide:taurine 5-glutamyltransferase (EC 2.3.2.2), encoded by BANAU_1979 or BANAU_3514.
- acetyl phosphate(2-) + ADP <-> acetate + ATP in the intracellular. ATP:acetate phosphotransferase (EC 2.7.2.1, 2.7.2.15), encoded by BANAU_2858.